Taurine and hypotaurine metabolism in Salmonella enterica subsp enterica serovar Newport str Henan 3
Subsystem of AGORA2 Salmonella enterica subsp enterica serovar Newport str Henan 3, a genome-scale metabolic model of Salmonella enterica subsp enterica serovar Newport str Henan 3, version 2.01. It holds 3 reactions and 8 genes.

1. 3-Sulfoalanine Carboxy-Lyase, EC 4.1.1.15, 4.1.1.29
   L-cysteate(1-) + H+ → CO2 + Taurine  (cytosol)
   Genes: WP_001278580.1 or WP_000978691.1

2. L-arginine:taurine amidinotransferase
   L-arginine + Taurine ⇌ Ornithine + Taurocyamine  (cytosol)
   Genes: G208_RS39195 or G208_RS33400 or G208_RS43770 or WP_000130175.1 or WP_001072436.1

3. Hypotaurine:NAD+ Oxidoreductase
   H2O + Hypotaurine + NAD+ ⇌ H+ + NADH + Taurine  (cytosol)
   Genes: WP_000160773.1